Path2Models BMID000000140222: Phenylalanine metabolism
Organism: Escherichia coli str. K-12 substr. MG1655
32 reactions and 36 genes.
The model assigns no subsystems; reactions are grouped by the KEGG pathway of their KEGG reaction, so a group may be only a fragment of its pathway. Arrows are two-way because the pipeline did not curate directions.

reaction | equation | compartment | EC | gene rule | PMID
2-Hydroxy-6-oxonona-2,4-diene-1,9-dioate succinylhydrolase | H2O + 2-Hydroxy-6-oxonona-2,4-diene-1,9-dioate <-> H(+) + succinate(2-) + 2-Hydroxy-2,4-pentadienoate | intracellular | 3.7.1.- | mhpC | -
R02601 | H2O + 2-Hydroxy-2,4-pentadienoate <-> 4-hydroxy-2-oxopentanoate | intracellular | 4.2.1.-, 4.2.1.80 | mhpD | -
4-hydroxy-2-oxopentanoate pyruvate-lyase (acetaldehyde-forming) | pyruvate + acetaldehyde <-> 4-hydroxy-2-oxopentanoate | intracellular | 4.1.3.39 | mhpE | -
R06789 | H2O + 2-hydroxy-6-ketononatrienedioate <-> H(+) + fumarate(2-) + 2-Hydroxy-2,4-pentadienoate | intracellular | 3.7.1.-, 3.7.1.14 | mhpC | -
R04376 | H(+) + 2-Hydroxy-6-oxonona-2,4-diene-1,9-dioate <-> dioxygen + 3-(2,3-dihydroxyphenyl)propanoate | intracellular | 1.13.11.16 | mhpB | -
3-(3-hydroxyphenyl)propanoate,NADH:oxygen oxidoreductase (2-hydroxylating) | H2O + NAD(+) + 3-(2,3-dihydroxyphenyl)propanoate <-> H(+) + NADH(2-) + 3-(3-hydroxyphenyl)propanoate + dioxygen | intracellular | 1.14.13.127 | mhpA | -
(2E)-3-(3-hydroxyphenyl)prop-2-enoate,NADH:oxygen oxidoreductase (2-hydroxylating) | H(+) + NADH(2-) + 3-coumarate + dioxygen <-> 2,3-dihydroxy-trans-cinnamate + H2O + NAD(+) | intracellular | 1.14.13.127 | mhpA | -
R06788 | H(+) + 2-hydroxy-6-ketononatrienedioate <-> 2,3-dihydroxy-trans-cinnamate + dioxygen | intracellular | 1.13.11.16 | mhpB | -
(2E)-3-(cis-5,6-dihydroxycyclohexa-1,3-dien-1-yl)prop-2-enoate:NAD+ oxidoreductase | H(+) + NADH(2-) + 2,3-dihydroxy-trans-cinnamate <-> (2E)-3-(cis-5,6-dihydroxycyclohexa-1,3-dien-1-yl)prop-2-enoate + NAD(+) | intracellular | 1.3.1.87 | hcaB | -
trans-cinnamate,NADH:oxygen oxidoreductase (2,3-hydroxylating) | H(+) + NADH(2-) + dioxygen + (2E)-3-phenylprop-2-enoate <-> (2E)-3-(cis-5,6-dihydroxycyclohexa-1,3-dien-1-yl)prop-2-enoate + NAD(+) | intracellular | 1.14.12.19 | hcaE or hcaF or hcaC or hcaD | -
Phenylacetaldehyde:NAD+ oxidoreductase | H2O + phenylacetaldehyde + NAD(+) <-> 2 H(+) + NADH(2-) + phenylacetate | intracellular | 1.2.1.39, 1.2.1.5 | feaB | -
3-(cis-5,6-dihydroxycyclohexa-1,3-dien-1-yl)propanoate:NAD+ oxidoreductase | H(+) + NADH(2-) + 3-(2,3-dihydroxyphenyl)propanoate <-> 3-(cis-5,6-dihydroxycyclohexa-1,3-dienyl)propanoate + NAD(+) | intracellular | 1.3.1.87 | hcaB | -
3-phenylpropanoate,NADH:oxygen oxidoreductase (2,3-hydroxylating) | H(+) + NADH(2-) + 3-phenylpropionate + dioxygen <-> 3-(cis-5,6-dihydroxycyclohexa-1,3-dienyl)propanoate + NAD(+) | intracellular | 1.14.12.19 | hcaE or hcaF or hcaC or hcaD | -
(S)-3-hydroxyacyl-CoA:NAD+ oxidoreductase | H(+) + NADH(2-) + 3-oxoadipyl-CoA(5-) <-> 3-hydroxyadipyl-CoA + NAD(+) | intracellular | 1.1.1.157, 1.1.1.35 | paaH or fadJ or fadB | -
(3S)-3-hydroxyacyl-CoA hydro-lyase | H2O + 2,3-didehydroadipoyl-CoA <-> 3-hydroxyadipyl-CoA | intracellular | 4.2.1.17 | paaF or fadJ or fadB | -
acetaldehyde:NAD+ oxidoreductase (CoA-acetylating) | H(+) + NADH(2-) + acetyl-CoA(4-) <-> CoA + acetaldehyde + NAD(+) | intracellular | 1.2.1.10 | mhpF or adhE or eutE | -
L-phenylalanine:NAD+ oxidoreductase (deaminating) | H2O + NAD(+) + L-phenylalanine <-> H(+) + NADH(2-) + NH4(+) + keto-phenylpyruvate | intracellular | 1.4.1.20, 1.4.1.9 | aspC or hisC or tyrB | -
Phenethylamine:oxygen oxidoreductase (deaminating) | H2O + dioxygen + phenylethylamine <-> NH4(+) + hydrogen peroxide + phenylacetaldehyde | intracellular | 1.4.3.21, 1.4.3.22, 1.4.3.4, 1.4.3.6 | tynA | -
D-phenylalanine:acceptor oxidoreductase (deaminating) | H2O + D-phenylalanine zwitterion + an oxidized electron acceptor <-> NH4(+) + keto-phenylpyruvate + AH2 | intracellular | 1.4.99.1 | dadA | -
L-Phenylalanine:oxygen oxidoreductase (deaminating) | H2O + dioxygen + L-phenylalanine <-> NH4(+) + keto-phenylpyruvate + hydrogen peroxide | intracellular | 1.4.3.2 | aspC or hisC or tyrB | -
L-Phenylalanine:2-oxoglutarate aminotransferase | 2-oxoglutarate + L-phenylalanine <-> keto-phenylpyruvate + L-glutamate | intracellular | 2.6.1.1, 2.6.1.24, 2.6.1.42, 2.6.1.5, 2.6.1.57, 2.6.1.58, 2.6.1.60, 2.6.1.7, 2.6.1.9 | tyrB or hisC or aspC | -
L-phenylalanine:pyruvate aminotransferase | pyruvate + L-phenylalanine <-> keto-phenylpyruvate + L-alanine zwitterion | intracellular | 2.6.1.58 | aspC or hisC or tyrB | -
Aldehyde:NADP+ oxidoreductase | H2O + phenylacetaldehyde + NADP(+) <-> H(+) + H(+) + phenylacetate + NADPH | intracellular | 1.2.1.39, 1.2.1.5 | feaB | -
Phenylacetate:CoA ligase | diphosphate(3-) + AMP + phenylacetyl-CoA(4-) <-> CoA + ATP + phenylacetate | intracellular | 6.2.1.-, 6.2.1.30 | paaK | -
R09840 | H2O + phenylacetyl-CoA(4-) <-> H(+) + CoA + phenylacetate | intracellular | 3.1.2.- | paaI | -
L-Phenylalanine:oxygen 2-oxidoreductase (decarboxylating) | dioxygen + L-phenylalanine <-> CO(2) + 2-phenylacetamide | intracellular | 1.11.1.21, 1.11.1.7 | katG | -
phenylacetyl-CoA:oxygen oxidoreductase (1,2-epoxidizing) | H2O + 2-(1,2-epoxy-1,2-dihydrophenyl)acetyl-CoA + NADP(+) <-> H(+) + dioxygen + phenylacetyl-CoA(4-) + NADPH | intracellular | 1.14.13.149 | paaA or paaB or paaC or paaD or paaE | -
2-(1,2-epoxy-1,2-dihydrophenyl)acetyl-CoA isomerase | oxepin-CoA <-> 2-(1,2-epoxy-1,2-dihydrophenyl)acetyl-CoA | intracellular | 5.3.3.18 | paaG | -
2-oxepin-2(3H)-ylideneacetyl-CoA hydrolyase | H2O + oxepin-CoA <-> 3-oxo-5,6-dehydrosuberyl-CoA semialdehyde | intracellular | 3.7.1.16 | paaZ | -
3-oxo-5,6-dehydrosuberyl-CoA semialdehyde:NADP+ oxidoreductase | H2O + 3-oxo-5,6-dehydrosuberyl-CoA semialdehyde + NADP(+) <-> 2 H(+) + 3-oxo-5,6-dehydrosuberyl-CoA + NADPH | intracellular | 1.17.1.7 | paaZ | -
R09839 | CoA + 3-oxo-5,6-dehydrosuberyl-CoA <-> acetyl-CoA(4-) + 2,3-didehydroadipoyl-CoA | intracellular | - | paaG or paaJ | -
Succinyl-CoA:acetyl-CoA C-acyltransferase | CoA + 3-oxoadipyl-CoA(5-) <-> acetyl-CoA(4-) + succinyl-CoA(5-) | intracellular | 2.3.1.-, 2.3.1.16, 2.3.1.174 | paaJ or fadI or fadA | -

Genes: mhpE, paaK, mhpD, mhpC, mhpB, mhpA, tynA, tyrB, hisC, aspC, dadA, feaB, hcaE, hcaF, hcaC, hcaD, hcaB, katG, paaA, paaB, paaC, paaD, paaE, paaG, paaZ, paaJ, paaF, fadJ, fadB, paaH, fadI, fadA, paaI, mhpF, adhE, eutE